ISOBILE-BIOSYN in an organism or community that the file does not name
Subsystem of Oscillatoria-nigro-viridis (paromita98/RECONSTRUCTION-OF-GENOME-SCALE-METABOLIC-MODEL), a genome-scale metabolic model of an organism or community that the file does not name. It holds 8 reactions.

1. 3alpha-Hydroxy-5beta-cholanate:NAD+ oxidoreductase, EC 1.1.1.52
   NAD + Lithocholate ⇌ H+ + NADH + 3-Oxo-5beta-cholanate  (cytosol)

2. lithocholate dehydrogenase, EC 1.1.1.392
   NADP + Lithocholate ⇌ H+ + NADPH + 3-Oxo-5beta-cholanate  (cytosol)

3. 3beta-hydroxycholanate 3-dehydrogenase (NAD+) forming isoLCA, EC 1.1.1.391
   NAD + Isolithocholate ⇌ H+ + NADH + 3-Oxo-5beta-cholanate  (cytosol)

4. 3beta-hydroxycholanate 3-dehydrogenase (NADP+) forming isoLCA, EC 1.1.1.393
   NADP + Isolithocholate ⇌ H+ + NADPH + 3-Oxo-5beta-cholanate  (cytosol)

5. 3beta-hydroxycholanate 3-dehydrogenase (NAD+) forming isoDCA
   NAD + 3beta,12alpha-dihydroxy-5beta-cholan-24-oate ⇌ H+ + NADH + (5beta,12alpha)-12-hydroxy-3-oxocholan-24-oate  (cytosol)

6. 3alpha-hydroxycholanate dehydrogenase (NADP+) utilizing DCA, EC 1.1.1.392
   NADP + Deoxycholate ⇌ H+ + NADPH + (5beta,12alpha)-12-hydroxy-3-oxocholan-24-oate  (cytosol)

7. 3alpha-hydroxycholanate dehydrogenase (NAD+) utilizing DCA, EC 1.1.1.52
   NAD + Deoxycholate ⇌ H+ + NADH + (5beta,12alpha)-12-hydroxy-3-oxocholan-24-oate  (cytosol)

8. 3beta-hydroxycholanate 3-dehydrogenase (NADP+) forming isoDCA, EC 1.1.1.393
   NADP + 3beta,12alpha-dihydroxy-5beta-cholan-24-oate ⇌ H+ + NADPH + (5beta,12alpha)-12-hydroxy-3-oxocholan-24-oate  (cytosol)